One subsystem of ecoli (jotech/gapseq), a genome-scale metabolic model of an organism or community that the file does not name: 3 reactions and 8 genes.

- H2O + NAD + Vanillin → 2 H+ + NADH + Vanillate in the cytosol. vanillin:NAD oxidoreductase (EC 1.2.1.67), encoded by NP_414846.1 or NP_415816.1 or NP_415903.4 or NP_415933.1 or NP_415961.1 or NP_416042.2 or NP_417147.1 or NP_418045.4.
- NAD + D-glucose-6-phosphate → H+ + NADH + 6-phospho-D-glucono-1-5-lactone in the cytosol. G6PDH1 (EC 1.2.1.67), encoded by NP_414846.1 or NP_415816.1 or NP_415903.4 or NP_415933.1 or NP_415961.1 or NP_417147.1.
- H2O + NAD + Protocatechualdehyde ⇌ H+ + NADH + Protocatechuate in the cytosol. Vanillin: NAD oxidoreductase (34dhbald) (EC 1.2.1.67), encoded by NP_414846.1 or NP_415816.1 or NP_415903.4 or NP_415933.1 or NP_415961.1 or NP_416042.2 or NP_417147.1 or NP_418045.4.

Genes: NP_414846.1, NP_415816.1, NP_415903.4, NP_415933.1, NP_415961.1, NP_416042.2, NP_417147.1, NP_418045.4

Subsystem: vanillin and vanillate degradation II